Organism: Homo sapiens

Associated metabolites
TG(14:0/22:1(13Z)/18:1(11Z)) (PMID 2833496, 22578199); TG(14:0/22:1(13Z)/18:1(9Z)) (PMID 2833496, 22578199); TG(14:0/22:1(13Z)/20:1(11Z)) (PMID 2833496, 22578199); TG(14:0/22:1(13Z)/20:3(5Z,8Z,11Z)) (PMID 2833496, 22578199); TG(14:0/22:1(13Z)/22:1(13Z)) (PMID 2833496, 22578199); TG(14:0/22:1(13Z)/24:1(15Z)) (PMID 2833496, 22578199); TG(14:0/22:1(13Z)/18:2(9Z,12Z)) (PMID 2833496, 22578199); TG(14:0/22:1(13Z)/18:3(6Z,9Z,12Z)) (PMID 2833496, 22578199); TG(14:0/22:1(13Z)/20:2n6) (PMID 2833496, 22578199); TG(14:0/22:1(13Z)/20:3n6) (PMID 2833496, 22578199); TG(14:0/22:1(13Z)/20:4(5Z,8Z,11Z,14Z)) (PMID 2833496, 22578199); TG(14:0/22:1(13Z)/22:2(13Z,16Z)) (PMID 2833496, 22578199); TG(14:0/22:1(13Z)/22:4(7Z,10Z,13Z,16Z)) (PMID 2833496, 22578199); TG(14:0/22:1(13Z)/22:5(4Z,7Z,10Z,13Z,16Z)) (PMID 2833496, 22578199); TG(14:0/22:1(13Z)/18:3(9Z,12Z,15Z)) (PMID 2833496, 22578199); TG(14:0/22:1(13Z)/18:4(6Z,9Z,12Z,15Z)) (PMID 2833496, 22578199); TG(14:0/22:1(13Z)/20:4(8Z,11Z,14Z,17Z)) (PMID 2833496, 22578199); TG(14:0/22:1(13Z)/20:5(5Z,8Z,11Z,14Z,17Z)) (PMID 2833496, 22578199); TG(14:0/22:1(13Z)/22:5(7Z,10Z,13Z,16Z,19Z)) (PMID 2833496, 22578199); TG(14:0/22:1(13Z)/22:6(4Z,7Z,10Z,13Z,16Z,19Z)) (PMID 2833496, 22578199); TG(14:0/22:1(13Z)/O-18:0) (PMID 2833496, 22578199); TG(14:0/24:1(15Z)/14:0) (PMID 2833496, 22578199); TG(14:0/24:1(15Z)/15:0) (PMID 2833496, 22578199); TG(14:0/24:1(15Z)/16:0) (PMID 2833496, 22578199); TG(14:0/24:1(15Z)/18:0) (PMID 2833496, 22578199); TG(14:0/24:1(15Z)/20:0) (PMID 2833496, 22578199); TG(14:0/24:1(15Z)/22:0) (PMID 2833496, 22578199); TG(14:0/24:1(15Z)/24:0) (PMID 2833496, 22578199); TG(14:0/24:1(15Z)/14:1(9Z)) (PMID 2833496, 22578199); TG(14:0/24:1(15Z)/16:1(9Z)) (PMID 2833496, 22578199); TG(14:0/24:1(15Z)/18:1(11Z)) (PMID 2833496, 22578199); TG(14:0/24:1(15Z)/18:1(9Z)) (PMID 2833496, 22578199); TG(14:0/24:1(15Z)/20:1(11Z)) (PMID 2833496, 22578199); TG(14:0/24:1(15Z)/20:3(5Z,8Z,11Z)) (PMID 2833496, 22578199); TG(14:0/24:1(15Z)/22:1(13Z)) (PMID 2833496, 22578199); TG(14:0/24:1(15Z)/24:1(15Z)) (PMID 2833496, 22578199); TG(14:0/24:1(15Z)/18:2(9Z,12Z)) (PMID 2833496, 22578199); TG(14:0/24:1(15Z)/18:3(6Z,9Z,12Z)) (PMID 2833496, 22578199); TG(14:0/24:1(15Z)/20:2n6) (PMID 2833496, 22578199); TG(14:0/24:1(15Z)/20:3n6) (PMID 2833496, 22578199); TG(14:0/24:1(15Z)/20:4(5Z,8Z,11Z,14Z)) (PMID 2833496, 22578199); TG(14:0/24:1(15Z)/22:2(13Z,16Z)) (PMID 2833496, 22578199); TG(14:0/24:1(15Z)/22:4(7Z,10Z,13Z,16Z)) (PMID 2833496, 22578199); TG(14:0/24:1(15Z)/22:5(4Z,7Z,10Z,13Z,16Z)) (PMID 2833496, 22578199); TG(14:0/24:1(15Z)/18:3(9Z,12Z,15Z)) (PMID 2833496, 22578199); TG(14:0/24:1(15Z)/18:4(6Z,9Z,12Z,15Z)) (PMID 2833496, 22578199); TG(14:0/24:1(15Z)/20:4(8Z,11Z,14Z,17Z)) (PMID 2833496, 22578199); TG(14:0/24:1(15Z)/20:5(5Z,8Z,11Z,14Z,17Z)) (PMID 2833496, 22578199); TG(14:0/24:1(15Z)/22:5(7Z,10Z,13Z,16Z,19Z)) (PMID 2833496, 22578199); TG(14:0/24:1(15Z)/22:6(4Z,7Z,10Z,13Z,16Z,19Z)) (PMID 2833496, 22578199); TG(14:0/24:1(15Z)/O-18:0) (PMID 2833496, 22578199); TG(14:0/18:2(9Z,12Z)/14:0) (PMID 2833496, 22578199); TG(14:0/18:2(9Z,12Z)/15:0) (PMID 2833496, 22578199); TG(14:0/18:2(9Z,12Z)/16:0) (PMID 2833496, 22578199); TG(14:0/18:2(9Z,12Z)/18:0) (PMID 2833496, 22578199); TG(14:0/18:2(9Z,12Z)/20:0) (PMID 2833496, 22578199); TG(14:0/18:2(9Z,12Z)/22:0) (PMID 2833496, 22578199); TG(14:0/18:2(9Z,12Z)/24:0) (PMID 2833496, 22578199); TG(14:0/18:2(9Z,12Z)/14:1(9Z)) (PMID 2833496, 22578199); TG(14:0/18:2(9Z,12Z)/16:1(9Z)) (PMID 2833496, 22578199); TG(14:0/18:2(9Z,12Z)/18:1(11Z)) (PMID 2833496, 22578199); TG(14:0/18:2(9Z,12Z)/18:1(9Z)) (PMID 2833496, 22578199); TG(14:0/18:2(9Z,12Z)/20:1(11Z)) (PMID 2833496, 22578199); TG(14:0/18:2(9Z,12Z)/20:3(5Z,8Z,11Z)) (PMID 2833496, 22578199); TG(14:0/18:2(9Z,12Z)/22:1(13Z)) (PMID 2833496, 22578199); TG(14:0/18:2(9Z,12Z)/24:1(15Z)) (PMID 2833496, 22578199); TG(14:0/18:2(9Z,12Z)/18:2(9Z,12Z)) (PMID 2833496, 22578199); TG(14:0/18:2(9Z,12Z)/18:3(6Z,9Z,12Z)) (PMID 2833496, 22578199); TG(14:0/18:2(9Z,12Z)/20:2n6) (PMID 2833496, 22578199); TG(14:0/18:2(9Z,12Z)/20:3n6) (PMID 2833496, 22578199); TG(14:0/18:2(9Z,12Z)/20:4(5Z,8Z,11Z,14Z)) (PMID 2833496, 22578199); TG(14:0/18:2(9Z,12Z)/22:2(13Z,16Z)) (PMID 2833496, 22578199); TG(14:0/18:2(9Z,12Z)/22:4(7Z,10Z,13Z,16Z)) (PMID 2833496, 22578199); TG(14:0/18:2(9Z,12Z)/22:5(4Z,7Z,10Z,13Z,16Z)) (PMID 2833496, 22578199); TG(14:0/18:2(9Z,12Z)/18:3(9Z,12Z,15Z)) (PMID 2833496, 22578199); TG(14:0/18:2(9Z,12Z)/18:4(6Z,9Z,12Z,15Z)) (PMID 2833496, 22578199); TG(14:0/18:2(9Z,12Z)/20:4(8Z,11Z,14Z,17Z)) (PMID 2833496, 22578199); TG(14:0/18:2(9Z,12Z)/20:5(5Z,8Z,11Z,14Z,17Z)) (PMID 2833496, 22578199); TG(14:0/18:2(9Z,12Z)/22:5(7Z,10Z,13Z,16Z,19Z)) (PMID 2833496, 22578199); TG(14:0/18:2(9Z,12Z)/22:6(4Z,7Z,10Z,13Z,16Z,19Z)) (PMID 2833496, 22578199); TG(14:0/18:2(9Z,12Z)/O-18:0) (PMID 2833496, 22578199); TG(14:0/18:3(6Z,9Z,12Z)/14:0) (PMID 2833496, 22578199); TG(14:0/18:3(6Z,9Z,12Z)/15:0) (PMID 2833496, 22578199); TG(14:0/18:3(6Z,9Z,12Z)/16:0) (PMID 2833496, 22578199); TG(14:0/18:3(6Z,9Z,12Z)/18:0) (PMID 2833496, 22578199); TG(14:0/18:3(6Z,9Z,12Z)/20:0) (PMID 2833496, 22578199); TG(14:0/18:3(6Z,9Z,12Z)/22:0) (PMID 2833496, 22578199); TG(14:0/18:3(6Z,9Z,12Z)/24:0) (PMID 2833496, 22578199); TG(14:0/18:3(6Z,9Z,12Z)/14:1(9Z)) (PMID 2833496, 22578199); TG(14:0/18:3(6Z,9Z,12Z)/16:1(9Z)) (PMID 2833496, 22578199); TG(14:0/18:3(6Z,9Z,12Z)/18:1(11Z)) (PMID 2833496, 22578199); TG(14:0/18:3(6Z,9Z,12Z)/18:1(9Z)) (PMID 2833496, 22578199); TG(14:0/18:3(6Z,9Z,12Z)/20:1(11Z)) (PMID 2833496, 22578199); TG(14:0/18:3(6Z,9Z,12Z)/20:3(5Z,8Z,11Z)) (PMID 2833496, 22578199); TG(14:0/18:3(6Z,9Z,12Z)/22:1(13Z)) (PMID 2833496, 22578199); TG(14:0/18:3(6Z,9Z,12Z)/24:1(15Z)) (PMID 2833496, 22578199); TG(14:0/18:3(6Z,9Z,12Z)/18:2(9Z,12Z)) (PMID 2833496, 22578199); TG(14:0/18:3(6Z,9Z,12Z)/18:3(6Z,9Z,12Z)) (PMID 2833496, 22578199); TG(14:0/18:3(6Z,9Z,12Z)/20:2n6) (PMID 2833496, 22578199); TG(14:0/18:3(6Z,9Z,12Z)/20:3n6) (PMID 2833496, 22578199); TG(14:0/18:3(6Z,9Z,12Z)/20:4(5Z,8Z,11Z,14Z)) (PMID 2833496, 22578199); TG(14:0/18:3(6Z,9Z,12Z)/22:2(13Z,16Z)) (PMID 2833496, 22578199); TG(14:0/18:3(6Z,9Z,12Z)/22:4(7Z,10Z,13Z,16Z)) (PMID 2833496, 22578199); TG(14:0/18:3(6Z,9Z,12Z)/22:5(4Z,7Z,10Z,13Z,16Z)) (PMID 2833496, 22578199); TG(14:0/18:3(6Z,9Z,12Z)/18:3(9Z,12Z,15Z)) (PMID 2833496, 22578199); TG(14:0/18:3(6Z,9Z,12Z)/18:4(6Z,9Z,12Z,15Z)) (PMID 2833496, 22578199); TG(14:0/18:3(6Z,9Z,12Z)/20:4(8Z,11Z,14Z,17Z)) (PMID 2833496, 22578199); TG(14:0/18:3(6Z,9Z,12Z)/20:5(5Z,8Z,11Z,14Z,17Z)) (PMID 2833496, 22578199); TG(14:0/18:3(6Z,9Z,12Z)/22:5(7Z,10Z,13Z,16Z,19Z)) (PMID 2833496, 22578199); TG(14:0/18:3(6Z,9Z,12Z)/22:6(4Z,7Z,10Z,13Z,16Z,19Z)) (PMID 2833496, 22578199); TG(14:0/18:3(6Z,9Z,12Z)/O-18:0) (PMID 2833496, 22578199); TG(14:0/20:2n6/14:0) (PMID 2833496, 22578199); TG(14:0/20:2n6/15:0) (PMID 2833496, 22578199); TG(14:0/20:2n6/16:0) (PMID 2833496, 22578199); TG(14:0/20:2n6/18:0) (PMID 2833496, 22578199); TG(14:0/20:2n6/20:0) (PMID 2833496, 22578199); TG(14:0/20:2n6/22:0) (PMID 2833496, 22578199); TG(14:0/20:2n6/24:0) (PMID 2833496, 22578199); TG(14:0/20:2n6/14:1(9Z)) (PMID 2833496, 22578199); TG(14:0/20:2n6/16:1(9Z)) (PMID 2833496, 22578199); TG(14:0/20:2n6/18:1(11Z)) (PMID 2833496, 22578199); TG(14:0/20:2n6/18:1(9Z)) (PMID 2833496, 22578199); TG(14:0/20:2n6/20:1(11Z)) (PMID 2833496, 22578199); TG(14:0/20:2n6/20:3(5Z,8Z,11Z)) (PMID 2833496, 22578199); TG(14:0/20:2n6/22:1(13Z)) (PMID 2833496, 22578199); TG(14:0/20:2n6/24:1(15Z)) (PMID 2833496, 22578199); TG(14:0/20:2n6/18:2(9Z,12Z)) (PMID 2833496, 22578199); TG(14:0/20:2n6/18:3(6Z,9Z,12Z)) (PMID 2833496, 22578199); TG(14:0/20:2n6/20:2n6) (PMID 2833496, 22578199); TG(14:0/20:2n6/20:3n6) (PMID 2833496, 22578199); TG(14:0/20:2n6/20:4(5Z,8Z,11Z,14Z)) (PMID 2833496, 22578199); TG(14:0/20:2n6/22:2(13Z,16Z)) (PMID 2833496, 22578199); TG(14:0/20:2n6/22:4(7Z,10Z,13Z,16Z)) (PMID 2833496, 22578199); TG(14:0/20:2n6/22:5(4Z,7Z,10Z,13Z,16Z)) (PMID 2833496, 22578199); TG(14:0/20:2n6/18:3(9Z,12Z,15Z)) (PMID 2833496, 22578199); TG(14:0/20:2n6/18:4(6Z,9Z,12Z,15Z)) (PMID 2833496, 22578199); TG(14:0/20:2n6/20:4(8Z,11Z,14Z,17Z)) (PMID 2833496, 22578199); TG(14:0/20:2n6/20:5(5Z,8Z,11Z,14Z,17Z)) (PMID 2833496, 22578199); TG(14:0/20:2n6/22:5(7Z,10Z,13Z,16Z,19Z)) (PMID 2833496, 22578199); TG(14:0/20:2n6/22:6(4Z,7Z,10Z,13Z,16Z,19Z)) (PMID 2833496, 22578199); TG(14:0/20:2n6/O-18:0) (PMID 2833496, 22578199); TG(14:0/20:3n6/14:0) (PMID 2833496, 22578199); TG(14:0/20:3n6/15:0) (PMID 2833496, 22578199); TG(14:0/20:3n6/16:0) (PMID 2833496, 22578199); TG(14:0/20:3n6/18:0) (PMID 2833496, 22578199); TG(14:0/20:3n6/20:0) (PMID 2833496, 22578199); TG(14:0/20:3n6/22:0) (PMID 2833496, 22578199); TG(14:0/20:3n6/24:0) (PMID 2833496, 22578199); TG(14:0/20:3n6/14:1(9Z)) (PMID 2833496, 22578199); TG(14:0/20:3n6/16:1(9Z)) (PMID 2833496, 22578199); TG(14:0/20:3n6/18:1(11Z)) (PMID 2833496, 22578199); TG(14:0/20:3n6/18:1(9Z)) (PMID 2833496, 22578199); TG(14:0/20:3n6/20:1(11Z)) (PMID 2833496, 22578199); TG(14:0/20:3n6/20:3(5Z,8Z,11Z)) (PMID 2833496, 22578199); TG(14:0/20:3n6/22:1(13Z)) (PMID 2833496, 22578199); TG(14:0/20:3n6/24:1(15Z)) (PMID 2833496, 22578199); TG(14:0/20:3n6/18:2(9Z,12Z)) (PMID 2833496, 22578199); TG(14:0/20:3n6/18:3(6Z,9Z,12Z)) (PMID 2833496, 22578199); TG(14:0/20:3n6/20:2n6) (PMID 2833496, 22578199); TG(14:0/20:3n6/20:3n6) (PMID 2833496, 22578199); TG(14:0/20:3n6/20:4(5Z,8Z,11Z,14Z)) (PMID 2833496, 22578199); TG(14:0/20:3n6/22:2(13Z,16Z)) (PMID 2833496, 22578199); TG(14:0/20:3n6/22:4(7Z,10Z,13Z,16Z)) (PMID 2833496, 22578199); TG(14:0/20:3n6/22:5(4Z,7Z,10Z,13Z,16Z)) (PMID 2833496, 22578199); TG(14:0/20:3n6/18:3(9Z,12Z,15Z)) (PMID 2833496, 22578199); TG(14:0/20:3n6/18:4(6Z,9Z,12Z,15Z)) (PMID 2833496, 22578199); TG(14:0/20:3n6/20:4(8Z,11Z,14Z,17Z)) (PMID 2833496, 22578199); TG(14:0/20:3n6/20:5(5Z,8Z,11Z,14Z,17Z)) (PMID 2833496, 22578199); TG(14:0/20:3n6/22:5(7Z,10Z,13Z,16Z,19Z)) (PMID 2833496, 22578199); TG(14:0/20:3n6/22:6(4Z,7Z,10Z,13Z,16Z,19Z)) (PMID 2833496, 22578199); TG(14:0/20:3n6/O-18:0) (PMID 2833496, 22578199); TG(14:0/20:4(5Z,8Z,11Z,14Z)/14:0) (PMID 2833496, 22578199); TG(14:0/20:4(5Z,8Z,11Z,14Z)/15:0) (PMID 2833496, 22578199); TG(14:0/20:4(5Z,8Z,11Z,14Z)/16:0) (PMID 2833496, 22578199); TG(14:0/20:4(5Z,8Z,11Z,14Z)/18:0) (PMID 2833496, 22578199); TG(14:0/20:4(5Z,8Z,11Z,14Z)/20:0) (PMID 2833496, 22578199); TG(14:0/20:4(5Z,8Z,11Z,14Z)/22:0) (PMID 2833496, 22578199); TG(14:0/20:4(5Z,8Z,11Z,14Z)/24:0) (PMID 2833496, 22578199); TG(14:0/20:4(5Z,8Z,11Z,14Z)/14:1(9Z)) (PMID 2833496, 22578199); TG(14:0/20:4(5Z,8Z,11Z,14Z)/16:1(9Z)) (PMID 2833496, 22578199); TG(14:0/20:4(5Z,8Z,11Z,14Z)/18:1(11Z)) (PMID 2833496, 22578199); TG(14:0/20:4(5Z,8Z,11Z,14Z)/18:1(9Z)) (PMID 2833496, 22578199); TG(14:0/20:4(5Z,8Z,11Z,14Z)/20:1(11Z)) (PMID 2833496, 22578199); TG(14:0/20:4(5Z,8Z,11Z,14Z)/20:3(5Z,8Z,11Z)) (PMID 2833496, 22578199); TG(14:0/20:4(5Z,8Z,11Z,14Z)/22:1(13Z)) (PMID 2833496, 22578199); TG(14:0/20:4(5Z,8Z,11Z,14Z)/24:1(15Z)) (PMID 2833496, 22578199); TG(14:0/20:4(5Z,8Z,11Z,14Z)/18:2(9Z,12Z)) (PMID 2833496, 22578199); TG(14:0/20:4(5Z,8Z,11Z,14Z)/18:3(6Z,9Z,12Z)) (PMID 2833496, 22578199); TG(14:0/20:4(5Z,8Z,11Z,14Z)/20:2n6) (PMID 2833496, 22578199); TG(14:0/20:4(5Z,8Z,11Z,14Z)/20:3n6) (PMID 2833496, 22578199); TG(14:0/20:4(5Z,8Z,11Z,14Z)/20:4(5Z,8Z,11Z,14Z)) (PMID 2833496, 22578199); TG(14:0/20:4(5Z,8Z,11Z,14Z)/22:2(13Z,16Z)) (PMID 2833496, 22578199); TG(14:0/20:4(5Z,8Z,11Z,14Z)/22:4(7Z,10Z,13Z,16Z)) (PMID 2833496, 22578199); TG(14:0/20:4(5Z,8Z,11Z,14Z)/22:5(4Z,7Z,10Z,13Z,16Z)) (PMID 2833496, 22578199); TG(14:0/20:4(5Z,8Z,11Z,14Z)/18:3(9Z,12Z,15Z)) (PMID 2833496, 22578199); TG(14:0/20:4(5Z,8Z,11Z,14Z)/18:4(6Z,9Z,12Z,15Z)) (PMID 2833496, 22578199); TG(14:0/20:4(5Z,8Z,11Z,14Z)/20:4(8Z,11Z,14Z,17Z)) (PMID 2833496, 22578199); TG(14:0/20:4(5Z,8Z,11Z,14Z)/20:5(5Z,8Z,11Z,14Z,17Z)) (PMID 2833496, 22578199); TG(14:0/20:4(5Z,8Z,11Z,14Z)/22:5(7Z,10Z,13Z,16Z,19Z)) (PMID 2833496, 22578199); TG(14:0/20:4(5Z,8Z,11Z,14Z)/22:6(4Z,7Z,10Z,13Z,16Z,19Z)) (PMID 2833496, 22578199); TG(14:0/20:4(5Z,8Z,11Z,14Z)/O-18:0) (PMID 2833496, 22578199); TG(14:0/22:2(13Z,16Z)/14:0) (PMID 2833496, 22578199); TG(14:0/22:2(13Z,16Z)/15:0) (PMID 2833496, 22578199); TG(14:0/22:2(13Z,16Z)/16:0) (PMID 2833496, 22578199); TG(14:0/22:2(13Z,16Z)/18:0) (PMID 2833496, 22578199); TG(14:0/22:2(13Z,16Z)/20:0) (PMID 2833496, 22578199); TG(14:0/22:2(13Z,16Z)/22:0) (PMID 2833496, 22578199); TG(14:0/22:2(13Z,16Z)/24:0) (PMID 2833496, 22578199); TG(14:0/22:2(13Z,16Z)/14:1(9Z)) (PMID 2833496, 22578199); TG(14:0/22:2(13Z,16Z)/16:1(9Z)) (PMID 2833496, 22578199); TG(14:0/22:2(13Z,16Z)/18:1(11Z)) (PMID 2833496, 22578199); TG(14:0/22:2(13Z,16Z)/18:1(9Z)) (PMID 2833496, 22578199); TG(14:0/22:2(13Z,16Z)/20:1(11Z)) (PMID 2833496, 22578199); TG(14:0/22:2(13Z,16Z)/20:3(5Z,8Z,11Z)) (PMID 2833496, 22578199); TG(14:0/22:2(13Z,16Z)/22:1(13Z)) (PMID 2833496, 22578199); TG(14:0/22:2(13Z,16Z)/24:1(15Z)) (PMID 2833496, 22578199); TG(14:0/22:2(13Z,16Z)/18:2(9Z,12Z)) (PMID 2833496, 22578199); TG(14:0/22:2(13Z,16Z)/18:3(6Z,9Z,12Z)) (PMID 2833496, 22578199); TG(14:0/22:2(13Z,16Z)/20:2n6) (PMID 2833496, 22578199); TG(14:0/22:2(13Z,16Z)/20:3n6) (PMID 2833496, 22578199); TG(14:0/22:2(13Z,16Z)/20:4(5Z,8Z,11Z,14Z)) (PMID 2833496, 22578199); TG(14:0/22:2(13Z,16Z)/22:2(13Z,16Z)) (PMID 2833496, 22578199); TG(14:0/22:2(13Z,16Z)/22:4(7Z,10Z,13Z,16Z)) (PMID 2833496, 22578199); TG(14:0/22:2(13Z,16Z)/22:5(4Z,7Z,10Z,13Z,16Z)) (PMID 2833496, 22578199); TG(14:0/22:2(13Z,16Z)/18:3(9Z,12Z,15Z)) (PMID 2833496, 22578199); TG(14:0/22:2(13Z,16Z)/18:4(6Z,9Z,12Z,15Z)) (PMID 2833496, 22578199); TG(14:0/22:2(13Z,16Z)/20:4(8Z,11Z,14Z,17Z)) (PMID 2833496, 22578199); TG(14:0/22:2(13Z,16Z)/20:5(5Z,8Z,11Z,14Z,17Z)) (PMID 2833496, 22578199); TG(14:0/22:2(13Z,16Z)/22:5(7Z,10Z,13Z,16Z,19Z)) (PMID 2833496, 22578199); TG(14:0/22:2(13Z,16Z)/22:6(4Z,7Z,10Z,13Z,16Z,19Z)) (PMID 2833496, 22578199); TG(14:0/22:2(13Z,16Z)/O-18:0) (PMID 2833496, 22578199); TG(14:0/22:4(7Z,10Z,13Z,16Z)/14:0) (PMID 2833496, 22578199); TG(14:0/22:4(7Z,10Z,13Z,16Z)/15:0) (PMID 2833496, 22578199); TG(14:0/22:4(7Z,10Z,13Z,16Z)/16:0) (PMID 2833496, 22578199); TG(14:0/22:4(7Z,10Z,13Z,16Z)/18:0) (PMID 2833496, 22578199); TG(14:0/22:4(7Z,10Z,13Z,16Z)/20:0) (PMID 2833496, 22578199); TG(14:0/22:4(7Z,10Z,13Z,16Z)/22:0) (PMID 2833496, 22578199); TG(14:0/22:4(7Z,10Z,13Z,16Z)/24:0) (PMID 2833496, 22578199); TG(14:0/22:4(7Z,10Z,13Z,16Z)/14:1(9Z)) (PMID 2833496, 22578199); TG(14:0/22:4(7Z,10Z,13Z,16Z)/16:1(9Z)) (PMID 2833496, 22578199); TG(14:0/22:4(7Z,10Z,13Z,16Z)/18:1(11Z)) (PMID 2833496, 22578199); TG(14:0/22:4(7Z,10Z,13Z,16Z)/18:1(9Z)) (PMID 2833496, 22578199); TG(14:0/22:4(7Z,10Z,13Z,16Z)/20:1(11Z)) (PMID 2833496, 22578199); TG(14:0/22:4(7Z,10Z,13Z,16Z)/20:3(5Z,8Z,11Z)) (PMID 2833496, 22578199); TG(14:0/22:4(7Z,10Z,13Z,16Z)/22:1(13Z)) (PMID 2833496, 22578199); TG(14:0/22:4(7Z,10Z,13Z,16Z)/24:1(15Z)) (PMID 2833496, 22578199); TG(14:0/22:4(7Z,10Z,13Z,16Z)/18:2(9Z,12Z)) (PMID 2833496, 22578199); TG(14:0/22:4(7Z,10Z,13Z,16Z)/18:3(6Z,9Z,12Z)) (PMID 2833496, 22578199); TG(14:0/22:4(7Z,10Z,13Z,16Z)/20:2n6) (PMID 2833496, 22578199); TG(14:0/22:4(7Z,10Z,13Z,16Z)/20:3n6) (PMID 2833496, 22578199); TG(14:0/22:4(7Z,10Z,13Z,16Z)/20:4(5Z,8Z,11Z,14Z)) (PMID 2833496, 22578199); TG(14:0/22:4(7Z,10Z,13Z,16Z)/22:2(13Z,16Z)) (PMID 2833496, 22578199); TG(14:0/22:4(7Z,10Z,13Z,16Z)/22:4(7Z,10Z,13Z,16Z)) (PMID 2833496, 22578199); TG(14:0/22:4(7Z,10Z,13Z,16Z)/22:5(4Z,7Z,10Z,13Z,16Z)) (PMID 2833496, 22578199); TG(14:0/22:4(7Z,10Z,13Z,16Z)/18:3(9Z,12Z,15Z)) (PMID 2833496, 22578199); TG(14:0/22:4(7Z,10Z,13Z,16Z)/18:4(6Z,9Z,12Z,15Z)) (PMID 2833496, 22578199); TG(14:0/22:4(7Z,10Z,13Z,16Z)/20:4(8Z,11Z,14Z,17Z)) (PMID 2833496, 22578199); TG(14:0/22:4(7Z,10Z,13Z,16Z)/20:5(5Z,8Z,11Z,14Z,17Z)) (PMID 2833496, 22578199); TG(14:0/22:4(7Z,10Z,13Z,16Z)/22:5(7Z,10Z,13Z,16Z,19Z)) (PMID 2833496, 22578199); TG(14:0/22:4(7Z,10Z,13Z,16Z)/22:6(4Z,7Z,10Z,13Z,16Z,19Z)) (PMID 2833496, 22578199); TG(14:0/22:4(7Z,10Z,13Z,16Z)/O-18:0) (PMID 2833496, 22578199); TG(14:0/22:5(4Z,7Z,10Z,13Z,16Z)/14:0) (PMID 2833496, 22578199); TG(14:0/22:5(4Z,7Z,10Z,13Z,16Z)/15:0) (PMID 2833496, 22578199); TG(14:0/22:5(4Z,7Z,10Z,13Z,16Z)/16:0) (PMID 2833496, 22578199); TG(14:0/22:5(4Z,7Z,10Z,13Z,16Z)/18:0) (PMID 2833496, 22578199); TG(14:0/22:5(4Z,7Z,10Z,13Z,16Z)/20:0) (PMID 2833496, 22578199); TG(14:0/22:5(4Z,7Z,10Z,13Z,16Z)/22:0) (PMID 2833496, 22578199); TG(14:0/22:5(4Z,7Z,10Z,13Z,16Z)/24:0) (PMID 2833496, 22578199); TG(14:0/22:5(4Z,7Z,10Z,13Z,16Z)/14:1(9Z)) (PMID 2833496, 22578199); TG(14:0/22:5(4Z,7Z,10Z,13Z,16Z)/16:1(9Z)) (PMID 2833496, 22578199); TG(14:0/22:5(4Z,7Z,10Z,13Z,16Z)/18:1(11Z)) (PMID 2833496, 22578199); TG(14:0/22:5(4Z,7Z,10Z,13Z,16Z)/18:1(9Z)) (PMID 2833496, 22578199); TG(14:0/22:5(4Z,7Z,10Z,13Z,16Z)/20:1(11Z)) (PMID 2833496, 22578199); TG(14:0/22:5(4Z,7Z,10Z,13Z,16Z)/20:3(5Z,8Z,11Z)) (PMID 2833496, 22578199); TG(14:0/22:5(4Z,7Z,10Z,13Z,16Z)/22:1(13Z)) (PMID 2833496, 22578199); TG(14:0/22:5(4Z,7Z,10Z,13Z,16Z)/24:1(15Z)) (PMID 2833496, 22578199); TG(14:0/22:5(4Z,7Z,10Z,13Z,16Z)/18:2(9Z,12Z)) (PMID 2833496, 22578199); TG(14:0/22:5(4Z,7Z,10Z,13Z,16Z)/18:3(6Z,9Z,12Z)) (PMID 2833496, 22578199); TG(14:0/22:5(4Z,7Z,10Z,13Z,16Z)/20:2n6) (PMID 2833496, 22578199); TG(14:0/22:5(4Z,7Z,10Z,13Z,16Z)/20:3n6) (PMID 2833496, 22578199); TG(14:0/22:5(4Z,7Z,10Z,13Z,16Z)/20:4(5Z,8Z,11Z,14Z)) (PMID 2833496, 22578199); TG(14:0/22:5(4Z,7Z,10Z,13Z,16Z)/22:2(13Z,16Z)) (PMID 2833496, 22578199); TG(14:0/22:5(4Z,7Z,10Z,13Z,16Z)/22:4(7Z,10Z,13Z,16Z)) (PMID 2833496, 22578199); TG(14:0/22:5(4Z,7Z,10Z,13Z,16Z)/22:5(4Z,7Z,10Z,13Z,16Z)) (PMID 2833496, 22578199); TG(14:0/22:5(4Z,7Z,10Z,13Z,16Z)/18:3(9Z,12Z,15Z)) (PMID 2833496, 22578199); TG(14:0/22:5(4Z,7Z,10Z,13Z,16Z)/18:4(6Z,9Z,12Z,15Z)) (PMID 2833496, 22578199); TG(14:0/22:5(4Z,7Z,10Z,13Z,16Z)/20:4(8Z,11Z,14Z,17Z)) (PMID 2833496, 22578199); TG(14:0/22:5(4Z,7Z,10Z,13Z,16Z)/20:5(5Z,8Z,11Z,14Z,17Z)) (PMID 2833496, 22578199); TG(14:0/22:5(4Z,7Z,10Z,13Z,16Z)/22:5(7Z,10Z,13Z,16Z,19Z)) (PMID 2833496, 22578199); TG(14:0/22:5(4Z,7Z,10Z,13Z,16Z)/22:6(4Z,7Z,10Z,13Z,16Z,19Z)) (PMID 2833496, 22578199); TG(14:0/22:5(4Z,7Z,10Z,13Z,16Z)/O-18:0) (PMID 2833496, 22578199); TG(14:0/18:3(9Z,12Z,15Z)/14:0) (PMID 2833496, 22578199); TG(14:0/18:3(9Z,12Z,15Z)/15:0) (PMID 2833496, 22578199); TG(14:0/18:3(9Z,12Z,15Z)/16:0) (PMID 2833496, 22578199); TG(14:0/18:3(9Z,12Z,15Z)/18:0) (PMID 2833496, 22578199); TG(14:0/18:3(9Z,12Z,15Z)/20:0) (PMID 2833496, 22578199); TG(14:0/18:3(9Z,12Z,15Z)/22:0) (PMID 2833496, 22578199); TG(14:0/18:3(9Z,12Z,15Z)/24:0) (PMID 2833496, 22578199); TG(14:0/18:3(9Z,12Z,15Z)/14:1(9Z)) (PMID 2833496, 22578199); TG(14:0/18:3(9Z,12Z,15Z)/16:1(9Z)) (PMID 2833496, 22578199); TG(14:0/18:3(9Z,12Z,15Z)/18:1(11Z)) (PMID 2833496, 22578199); TG(14:0/18:3(9Z,12Z,15Z)/18:1(9Z)) (PMID 2833496, 22578199); TG(14:0/18:3(9Z,12Z,15Z)/20:1(11Z)) (PMID 2833496, 22578199); TG(14:0/18:3(9Z,12Z,15Z)/20:3(5Z,8Z,11Z)) (PMID 2833496, 22578199); TG(14:0/18:3(9Z,12Z,15Z)/22:1(13Z)) (PMID 2833496, 22578199); TG(14:0/18:3(9Z,12Z,15Z)/24:1(15Z)) (PMID 2833496, 22578199); TG(14:0/18:3(9Z,12Z,15Z)/18:2(9Z,12Z)) (PMID 2833496, 22578199); TG(14:0/18:3(9Z,12Z,15Z)/18:3(6Z,9Z,12Z)) (PMID 2833496, 22578199); TG(14:0/18:3(9Z,12Z,15Z)/20:2n6) (PMID 2833496, 22578199); TG(14:0/18:3(9Z,12Z,15Z)/20:3n6) (PMID 2833496, 22578199); TG(14:0/18:3(9Z,12Z,15Z)/20:4(5Z,8Z,11Z,14Z)) (PMID 2833496, 22578199); TG(14:0/18:3(9Z,12Z,15Z)/22:2(13Z,16Z)) (PMID 2833496, 22578199); TG(14:0/18:3(9Z,12Z,15Z)/22:4(7Z,10Z,13Z,16Z)) (PMID 2833496, 22578199); TG(14:0/18:3(9Z,12Z,15Z)/22:5(4Z,7Z,10Z,13Z,16Z)) (PMID 2833496, 22578199); TG(14:0/18:3(9Z,12Z,15Z)/18:3(9Z,12Z,15Z)) (PMID 2833496, 22578199); TG(14:0/18:3(9Z,12Z,15Z)/18:4(6Z,9Z,12Z,15Z)) (PMID 2833496, 22578199); TG(14:0/18:3(9Z,12Z,15Z)/20:4(8Z,11Z,14Z,17Z)) (PMID 2833496, 22578199); TG(14:0/18:3(9Z,12Z,15Z)/20:5(5Z,8Z,11Z,14Z,17Z)) (PMID 2833496, 22578199); TG(14:0/18:3(9Z,12Z,15Z)/22:5(7Z,10Z,13Z,16Z,19Z)) (PMID 2833496, 22578199); TG(14:0/18:3(9Z,12Z,15Z)/22:6(4Z,7Z,10Z,13Z,16Z,19Z)) (PMID 2833496, 22578199); TG(14:0/18:3(9Z,12Z,15Z)/O-18:0) (PMID 2833496, 22578199); TG(14:0/18:4(6Z,9Z,12Z,15Z)/14:0) (PMID 2833496, 22578199); TG(14:0/18:4(6Z,9Z,12Z,15Z)/15:0) (PMID 2833496, 22578199); TG(14:0/18:4(6Z,9Z,12Z,15Z)/16:0) (PMID 2833496, 22578199); TG(14:0/18:4(6Z,9Z,12Z,15Z)/18:0) (PMID 2833496, 22578199); TG(14:0/18:4(6Z,9Z,12Z,15Z)/20:0) (PMID 2833496, 22578199); TG(14:0/18:4(6Z,9Z,12Z,15Z)/22:0) (PMID 2833496, 22578199); TG(14:0/18:4(6Z,9Z,12Z,15Z)/24:0) (PMID 2833496, 22578199); TG(14:0/18:4(6Z,9Z,12Z,15Z)/14:1(9Z)) (PMID 2833496, 22578199); TG(14:0/18:4(6Z,9Z,12Z,15Z)/16:1(9Z)) (PMID 2833496, 22578199); TG(14:0/18:4(6Z,9Z,12Z,15Z)/18:1(11Z)) (PMID 2833496, 22578199); TG(14:0/18:4(6Z,9Z,12Z,15Z)/18:1(9Z)) (PMID 2833496, 22578199); TG(14:0/18:4(6Z,9Z,12Z,15Z)/20:1(11Z)) (PMID 2833496, 22578199); TG(14:0/18:4(6Z,9Z,12Z,15Z)/20:3(5Z,8Z,11Z)) (PMID 2833496, 22578199); TG(14:0/18:4(6Z,9Z,12Z,15Z)/22:1(13Z)) (PMID 2833496, 22578199); TG(14:0/18:4(6Z,9Z,12Z,15Z)/24:1(15Z)) (PMID 2833496, 22578199); TG(14:0/18:4(6Z,9Z,12Z,15Z)/18:2(9Z,12Z)) (PMID 2833496, 22578199); TG(14:0/18:4(6Z,9Z,12Z,15Z)/18:3(6Z,9Z,12Z)) (PMID 2833496, 22578199); TG(14:0/18:4(6Z,9Z,12Z,15Z)/20:2n6) (PMID 2833496, 22578199); TG(14:0/18:4(6Z,9Z,12Z,15Z)/20:3n6) (PMID 2833496, 22578199); TG(14:0/18:4(6Z,9Z,12Z,15Z)/20:4(5Z,8Z,11Z,14Z)) (PMID 2833496, 22578199); TG(14:0/18:4(6Z,9Z,12Z,15Z)/22:2(13Z,16Z)) (PMID 2833496, 22578199); TG(14:0/18:4(6Z,9Z,12Z,15Z)/22:4(7Z,10Z,13Z,16Z)) (PMID 2833496, 22578199); TG(14:0/18:4(6Z,9Z,12Z,15Z)/22:5(4Z,7Z,10Z,13Z,16Z)) (PMID 2833496, 22578199); TG(14:0/18:4(6Z,9Z,12Z,15Z)/18:3(9Z,12Z,15Z)) (PMID 2833496, 22578199); TG(14:0/18:4(6Z,9Z,12Z,15Z)/18:4(6Z,9Z,12Z,15Z)) (PMID 2833496, 22578199); TG(14:0/18:4(6Z,9Z,12Z,15Z)/20:4(8Z,11Z,14Z,17Z)) (PMID 2833496, 22578199); TG(14:0/18:4(6Z,9Z,12Z,15Z)/20:5(5Z,8Z,11Z,14Z,17Z)) (PMID 2833496, 22578199); TG(14:0/18:4(6Z,9Z,12Z,15Z)/22:5(7Z,10Z,13Z,16Z,19Z)) (PMID 2833496, 22578199); TG(14:0/18:4(6Z,9Z,12Z,15Z)/22:6(4Z,7Z,10Z,13Z,16Z,19Z)) (PMID 2833496, 22578199); TG(14:0/18:4(6Z,9Z,12Z,15Z)/O-18:0) (PMID 2833496, 22578199); TG(14:0/20:4(8Z,11Z,14Z,17Z)/14:0) (PMID 2833496, 22578199); TG(14:0/20:4(8Z,11Z,14Z,17Z)/15:0) (PMID 2833496, 22578199); TG(14:0/20:4(8Z,11Z,14Z,17Z)/16:0) (PMID 2833496, 22578199); TG(14:0/20:4(8Z,11Z,14Z,17Z)/18:0) (PMID 2833496, 22578199); TG(14:0/20:4(8Z,11Z,14Z,17Z)/20:0) (PMID 2833496, 22578199); TG(14:0/20:4(8Z,11Z,14Z,17Z)/22:0) (PMID 2833496, 22578199); TG(14:0/20:4(8Z,11Z,14Z,17Z)/24:0) (PMID 2833496, 22578199); TG(14:0/20:4(8Z,11Z,14Z,17Z)/14:1(9Z)) (PMID 2833496, 22578199); TG(14:0/20:4(8Z,11Z,14Z,17Z)/16:1(9Z)) (PMID 2833496, 22578199)

Protein: Cholesteryl ester transfer protein (gene CETP, UniProt P11597, HMDBP01622, locus 16q21); also called Lipid transfer protein I (part 2 of 41)